Vitamin B12 metabolism in Enterococcus faecalis B2211
Subsystem of AGORA2 Enterococcus faecalis B2211, a genome-scale metabolic model of Enterococcus faecalis B2211, version 2.01. It holds 11 reactions and 1 gene.

1. Cobinamide adenyltransferase (CBIAT), EC 2.5.1.17
   ATP + Cobinamide + proton <-> Adenosyl cobinamide + triphosphate(5-)  (cytosol)
   MetaNetX MNXR81868

2. Adenosyl cobinamide kinase (ADOCBIK), EC 2.7.1.156
   Adenosyl cobinamide + ATP -> Adenosyl cobinamide phosphate + ADP + proton  (cytosol)
   MetaNetX MNXR81559

3. Adenosyl cobinamide phosphate guanyltransferase (ACBIPGT), EC 2.7.1.156
   Adenosyl cobinamide phosphate + GTP + proton -> Adenosine-GDP-cobinamide + Diphosphate  (cytosol)
   MetaNetX MNXR356

4. Adenosylcobalamin 5-phosphate synthase (ADOCBLS), EC 3.1.3.73
   Adenosine-GDP-cobinamide + N1-(alpha-D-ribosyl)-5,6-dimethylbenzimidazole -> Adenosylcobalamin + GMP + proton  (cytosol)
   MetaNetX MNXR81563

5. Oxygen Independent coproporphyrinogen-III oxidase (CPPPGO2), EC 1.3.99.22
   2 S-Adenosyl-L-methionine + Coproporphyrinogen III -> 2 Carbon dioxide + 2 5-Deoxyadenosine + 2 L-methionine + Protoporphyrinogen IX  (cytosol)
   MetaNetX MNXR1273

6. protoporphyrinogen oxidase (anaerobic) (PPPGO3), EC 1.3.3.4
   3 Fumarate + Protoporphyrinogen IX -> Protoporphyrin + 3 Succinate  (cytosol)
   MetaNetX MNXR69778

7. cob(I)yrinic acid a,c-diamide adenosyltransferase (CYRDAAT), EC 2.5.1.17
   ATP + Cob(I)yrinate a,c diamide + proton -> Adenosyl cobyrinate diamide + triphosphate(5-)  (cytosol)
   Genes: 1157385.3.1652_31.peg
   MetaNetX MNXR82082

8. alpha-ribazole 5-phosphate phosphatase (RZ5PP), EC 3.1.3.-
   N1-(5-Phospho-alpha-D-ribosyl)-5,6-dimethylbenzimidazole + Water -> hydrogenphosphate + N1-(alpha-D-ribosyl)-5,6-dimethylbenzimidazole  (cytosol)
   MetaNetX MNXR4671

9. uroporphyrinogen methyltransferase (UPP3MT), EC 2.1.1.107
   2 S-Adenosyl-L-methionine + Uroporphyrinogen III -> 2 S-Adenosyl-L-homocysteine + dihydrosirohydrochlorin + proton  (cytosol)
   MetaNetX MNXR5286

10. sirohydrochlorin dehydrogenase (NAD) (SHCHD2), EC 1.3.1.76, 2.1.1.107
   dihydrosirohydrochlorin + Nicotinamide adenine dinucleotide -> proton + Nicotinamide adenine dinucleotide - reduced + sirohydrochlorin  (cytosol)
   MetaNetX MNXR69898

11. sirohydrochlorin ferrochelatase (SHCHF), EC 2.1.1.107, 1.3.1.76, 4.99.1.4
   Fe2+ + sirohydrochlorin -> 3 proton + Siroheme  (cytosol)
   MetaNetX MNXR69900